Path2Models BMID000000141221: Sulfur metabolism
Organism: Pectobacterium carotovorum subsp. carotovorum (strain PC1)
13 reactions and 13 genes.
The model assigns no subsystems; reactions are grouped by the KEGG pathway of their KEGG reaction, so a group may be only a fragment of its pathway. Arrows are two-way because the pipeline did not curate directions.

reaction | equation | compartment | EC | gene rule | PMID
O3-acetyl-L-serine:hydrogen-sulfide 2-amino-2-carboxyethyltransferase | acetate + L-cysteine zwitterion <-> O-acetyl-L-serine zwitterion + hydrogen sulfide | intracellular | 2.5.1.47, 2.5.1.49, 2.5.1.65, 4.2.99.8 | PC1_0768 or PC1_0776 or PC1_1056 | -
acetyl-CoA:L-serine O-acetyltransferase | CoA + O-acetyl-L-serine zwitterion <-> acetyl-CoA(4-) + L-serine | intracellular | 2.3.1.30 | PC1_4080 | -
O4-succinyl-L-homoserine:hydrogen sulfide S-(3-amino-3-carboxypropyl)transferase | O-succinyl-L-homoserinate(1-) + hydrogen sulfide <-> homocysteine zwitterion + succinate(2-) | intracellular | 2.5.1.-, 2.5.1.48, 4.2.99.9 | PC1_0177 | -
hydrogen-sulfide:NADP+ oxidoreductase | 3 H2O + 3 NADP(+) + hydrogen sulfide <-> 3 H(+) + 3 NADPH + HSO(3)(-) | intracellular | 1.8.1.2, 1.8.2.2 | PC1_3364 or PC1_3365 | -
adenosine 3',5'-bisphosphate,sulfite:oxidized-thioredoxin oxidoreductase (3'-phosphoadenosine-5'-phosphosulfate -forming) | H(+) + thioredoxin disulfide + adenosine 3',5'-bisphosphate + HSO(3)(-) <-> thioredoxin + 3'-phosphoadenosine-5'-phosphosulfate | intracellular | 1.8.4.8 | PC1_3363 | -
ATP:adenylylsulfate 3'-phosphotransferase | H(+) + 3'-phosphoadenosine-5'-phosphosulfate + ADP <-> adenosine 5'-phosphosulfate + ATP | intracellular | 2.7.1.25 | PC1_3359 or PC1_3421 | -
ATP:sulfate adenylyltransferase | H(+) + ATP + sulfate <-> diphosphate(3-) + adenosine 5'-phosphosulfate | intracellular | 2.7.7.4 | PC1_3360 or PC1_3361 | -
3'-Phospho-5'-adenylyl sulfate 3'-phosphohydrolase | H2O + 3'-phosphoadenosine-5'-phosphosulfate <-> adenosine 5'-phosphosulfate + phosphate | intracellular | 3.1.3.7 | PC1_3421 or PC1_3359 | -
ADP:sulfate adenylyltransferase | H(+) + sulfate + ADP <-> adenosine 5'-phosphosulfate + phosphate | intracellular | 2.7.7.5 | PC1_3360 or PC1_3361 | -
Adenylylsulfate sulfohydrolase | H2O + adenosine 5'-phosphosulfate <-> 2 H(+) + AMP + sulfate | intracellular | 3.6.2.1 | PC1_3360 or PC1_3361 | -
Hydrogen-sulfide:ferredoxin oxidoreductase | 8 H(+) + 3 reduced ferredoxin + HSO(3)(-) <-> 3 oxidized ferredoxin + 3 H2O + hydrogen sulfide | intracellular | 1.8.7.1 | PC1_3364 or PC1_3365 | -
hydrogen-sulfide:acceptor oxidoreductase | 3 H2O + hydrogen sulfide + an oxidized electron acceptor <-> 6 H(+) + AH2 + HSO(3)(-) | intracellular | 1.8.99.1 | PC1_3364 or PC1_3365 | -
Succinyl-CoA:L-homoserine O-succinyltransferase | CoA + O-succinyl-L-homoserinate(1-) <-> L-homoserine zwitterion + succinyl-CoA(5-) | intracellular | 2.3.1.46 | PC1_3780 | -